octane oxidation in an organism or community that the file does not name
Subsystem of Cecum.out.p_ctg.gfa.seq.fa.len.linear.fa.bin.852 (ParkinsonLab/ChickenGIT_modeling), a genome-scale metabolic model of an organism or community that the file does not name. It holds 33 reactions and 1 gene.

- ATP + CoA + Butyrate => H+ + PPi + AMP + Butyryl-CoA in the cytosol. Butanoate:CoA ligase (AMP-forming) (EC 6.2.1.2, 6.2.1.3), encoded by sequence_4_156327_157814.
- ATP + CoA + Palmitate => H+ + PPi + AMP + Palmitoyl-CoA in the cytosol. Palmitate:CoA ligase (AMP-forming) (EC 6.2.1.2, 6.2.1.3), encoded by sequence_4_156327_157814.
- ATP + CoA + fa1 => PPi + AMP + fa1coa in the cytosol. FACOAL140(ISO) (EC 6.2.1.2, 6.2.1.3), encoded by sequence_4_156327_157814.
- ATP + CoA + fa4 => PPi + AMP + fa4coa in the cytosol. FACOAL150(anteiso) (EC 6.2.1.2, 6.2.1.3), encoded by sequence_4_156327_157814.
- ATP + CoA + fa3 => PPi + AMP + fa3coa in the cytosol. FACOAL150(ISO) (EC 6.2.1.2, 6.2.1.3), encoded by sequence_4_156327_157814.
- ATP + CoA + fa6 => PPi + AMP + fa6coa in the cytosol. FACOAL160(ISO) (EC 6.2.1.2, 6.2.1.3), encoded by sequence_4_156327_157814.
- ATP + CoA + fa12 => PPi + AMP + fa12coa in the cytosol. FACOAL170(anteiso) (EC 6.2.1.2, 6.2.1.3), encoded by sequence_4_156327_157814.
- ATP + CoA + fa11 => PPi + AMP + fa11coa in the cytosol. FACOAL170(ISO) (EC 6.2.1.2, 6.2.1.3), encoded by sequence_4_156327_157814.
- ATP + CoA + Myristic acid => H+ + PPi + AMP + Myristoyl-CoA in the cytosol. acyl-coenzyme A ligase (EC 6.2.1.2, 6.2.1.3), encoded by sequence_4_156327_157814.
- ATP [cytosol] + CoA [cytosol] + H+ [extracellular space] + Decanoate [extracellular space] => 2 H+ [cytosol] + PPi [cytosol] + AMP [cytosol] + Decanoyl-CoA [cytosol]. fatty-acid-CoA ligase (decanoate transport via vectoral Co-A coupling) (EC 6.2.1.2, 6.2.1.3), encoded by sequence_4_156327_157814.
- ATP [cytosol] + CoA [cytosol] + H+ [extracellular space] + ddca [extracellular space] => 2 H+ [cytosol] + PPi [cytosol] + AMP [cytosol] + Lauroyl-CoA [cytosol]. fatty-acid-CoA ligase (dodecanoate transport via vectoral Co-A coupling) (EC 6.2.1.2, 6.2.1.3), encoded by sequence_4_156327_157814.
- ATP [cytosol] + CoA [cytosol] + H+ [extracellular space] + Myristic acid [extracellular space] => 2 H+ [cytosol] + PPi [cytosol] + AMP [cytosol] + Myristoyl-CoA [cytosol]. fatty-acid-CoA ligase (tetradecanoate transport via vectoral Co-A coupling) (EC 6.2.1.2, 6.2.1.3), encoded by sequence_4_156327_157814.
- ATP [cytosol] + CoA [cytosol] + H+ [extracellular space] + tetradecenoate [extracellular space] => H+ [cytosol] + PPi [cytosol] + AMP [cytosol] + Tetradecenoyl-CoA [cytosol]. fatty-acid-CoA ligase (tetradecenoate transport via vectoral Co-A coupling) (EC 6.2.1.2, 6.2.1.3), encoded by sequence_4_156327_157814.
- ATP [cytosol] + CoA [cytosol] + H+ [extracellular space] + Palmitate [extracellular space] => 2 H+ [cytosol] + PPi [cytosol] + AMP [cytosol] + Palmitoyl-CoA [cytosol]. fatty-acid-CoA ligase (hexadecanoate transport via vectoral Co-A coupling) (EC 6.2.1.2, 6.2.1.3), encoded by sequence_4_156327_157814.
- ATP [cytosol] + CoA [cytosol] + H+ [extracellular space] + hexadecenoate [extracellular space] => H+ [cytosol] + PPi [cytosol] + AMP [cytosol] + Hexadecenoyl-CoA [cytosol]. fatty-acid-CoA ligase (hexadecenoate transport via vectoral Co-A coupling) (EC 6.2.1.2, 6.2.1.3), encoded by sequence_4_156327_157814.
- ATP [cytosol] + CoA [cytosol] + H+ [extracellular space] + ocdca [extracellular space] => 2 H+ [cytosol] + PPi [cytosol] + AMP [cytosol] + strcoa [cytosol]. fatty-acid-CoA ligase (octadecanoate transport via vectoral Co-A coupling) (EC 6.2.1.2, 6.2.1.3), encoded by sequence_4_156327_157814.
- ATP [cytosol] + CoA [cytosol] + H+ [extracellular space] + octadecenoate [extracellular space] => H+ [cytosol] + PPi [cytosol] + AMP [cytosol] + Octadecenoyl-CoA [cytosol]. fatty-acid-CoA ligase (octadecenoate transport via vectoral Co-A coupling) (EC 6.2.1.2, 6.2.1.3), encoded by sequence_4_156327_157814.
- ATP [cytosol] + CoA [cytosol] + H+ [extracellular space] + Hexanoate [extracellular space] => 2 H+ [cytosol] + PPi [cytosol] + AMP [cytosol] + Hexanoyl-CoA [cytosol]. fatty-acid-CoA ligase (hexanoate transport via vectoral Co-A coupling) (EC 6.2.1.2, 6.2.1.3), encoded by sequence_4_156327_157814.
- ATP [cytosol] + CoA [cytosol] + H+ [extracellular space] + octanoate [extracellular space] => 2 H+ [cytosol] + PPi [cytosol] + AMP [cytosol] + Octanoyl-CoA [cytosol]. fatty-acid-CoA ligase (octanoate transport via vectoral Co-A coupling) (EC 6.2.1.2, 6.2.1.3), encoded by sequence_4_156327_157814.
- ATP + CoA + octanoate => H+ + PPi + AMP + Octanoyl-CoA in the cytosol. octanoyl-CoA ligase (EC 6.2.1.2, 6.2.1.3), encoded by sequence_4_156327_157814.
- ATP + CoA + octadecynoate => PPi + AMP + Octadecynoyl-CoA in the cytosol. fatty-acid--CoA ligase (octadecynoate) (EC 6.2.1.2, 6.2.1.3), encoded by sequence_4_156327_157814.
- ATP + CoA + ocdca => H+ + PPi + AMP + strcoa in the cytosol. acyl-coenzyme A ligase (EC 6.2.1.2, 6.2.1.3), encoded by sequence_4_156327_157814.
- ATP + CoA + ddca => H+ + PPi + AMP + Lauroyl-CoA in the cytosol. acyl-coenzyme A ligase (EC 6.2.1.2, 6.2.1.3), encoded by sequence_4_156327_157814.
- ATP + CoA + Decanoate => H+ + PPi + AMP + Decanoyl-CoA in the cytosol. fatty-acid--CoA ligase (decanoate), peroxisomal (EC 6.2.1.2, 6.2.1.3), encoded by sequence_4_156327_157814.
- ATP + CoA + Fatty acid (Iso-C16:1) <=> H+ + PPi + AMP + Iso-C16:1 CoA in the cytosol. fatty-acid--CoA ligase (Iso-C16:1) (EC 6.2.1.2, 6.2.1.3), encoded by sequence_4_156327_157814.
- ATP + CoA + Fatty acid (Anteiso-C17:1) <=> H+ + PPi + AMP + Anteiso-C17:1 CoA in the cytosol. fatty-acid--CoA ligase (anteiso-C17:1) (EC 6.2.1.2, 6.2.1.3), encoded by sequence_4_156327_157814.
- ATP + CoA + Fatty acid (Iso-C17:1) <=> H+ + PPi + AMP + Iso-C17:1 CoA in the cytosol. fatty-acid--CoA ligase (Iso-C17:1) (EC 6.2.1.2, 6.2.1.3), encoded by sequence_4_156327_157814.
- ATP + CoA + fa1 => PPi + AMP + Iso-C14:0 CoA in the cytosol. fatty-acid--CoA ligase (Iso-C14:0) (EC 6.2.1.2, 6.2.1.3), encoded by sequence_4_156327_157814.
- ATP + CoA + fa4 => PPi + AMP + Anteiso-C15:0 CoA in the cytosol. fatty-acid--CoA ligase (anteiso-C15:0) (EC 6.2.1.2, 6.2.1.3), encoded by sequence_4_156327_157814.
- ATP + CoA + fa3 => PPi + AMP + Iso-C15:0 CoA in the cytosol. fatty-acid--CoA ligase (Iso-C15:0) (EC 6.2.1.2, 6.2.1.3), encoded by sequence_4_156327_157814.
- ATP + CoA + fa6 => PPi + AMP + Iso-C16:0 CoA in the cytosol. fatty-acid--CoA ligase (Iso-C16:0) (EC 6.2.1.2, 6.2.1.3), encoded by sequence_4_156327_157814.
- ATP + CoA + fa11 => PPi + AMP + Iso-C17:0 CoA in the cytosol. fatty-acid--CoA ligase (Iso-C17:0) (EC 6.2.1.2, 6.2.1.3), encoded by sequence_4_156327_157814.
- ATP + CoA + Oleate => H+ + PPi + AMP + cis-octadec-9-enoyl-coa in the cytosol. acyl coa transferase (c18:1(c9)) (EC 6.2.1.2, 6.2.1.3), encoded by sequence_4_156327_157814.